Pathway: Sulfur cycle - Marinibacterium anthonyi
KEGG pathway manh01320
Organism: Marinibacterium anthonyi (Prokaryotes > Bacteria > Alphaproteobacteria > Marinibacterium)
Genes are placed on KEGG's reference pathway by orthology. The organism may not use every step.
Class: Pathway map

[Reactions]
* Sulfate => Adenylyl sulfate. ATP + Sulfate <=> Diphosphate + Adenylyl sulfate (R00529, EC 2.7.7.4). Catalysed by sulfate adenylyltransferase: sat_cysC (LA6_003887).
* 3'-Phosphoadenylyl sulfate => Sulfite. Thioredoxin + 3'-Phosphoadenylyl sulfate <=> Thioredoxin disulfide + Sulfite + Adenosine 3',5'-bisphosphate (R02021, EC 1.8.4.8). Catalysed by phosphoadenosine phosphosulfate reductase: cysH (LA6_003480).
* Sulfite => Hydrogen sulfide. Hydrogen sulfide + 3 NADP+ + 3 H2O <=> Sulfite + 3 NADPH + 3 H+ (R00858, EC 1.8.1.2). Catalysed by sulfite reductase (NADPH) hemoprotein beta-component: sir (LA6_003479).
* Thiosulfate => Sulfate. Thiosulfate + 5 H2O + 8 Ferricytochrome c <=> 2 Sulfate + 8 Ferrocytochrome c + 10 H+ (R10151). Catalysed by L-cysteine S-thiosulfotransferase: LA6_002910; L-cysteine S-thiosulfotransferase: LA6_002913; sulfane dehydrogenase subunit SoxC: LA6_002908; sulfur-oxidizing protein SoxZ: LA6_002911; S-disulfanyl-L-cysteine oxidoreductase SoxD: LA6_002907.
* Hydrogen sulfide => L-Cysteine. O-Acetyl-L-serine + Hydrogen sulfide <=> L-Cysteine + Acetate (R00897, EC 2.5.1.47). Catalysed by cysteine synthase: cbs (LA6_003259), cysK (LA6_004841).
* Links S,S-Dimethyl-beta-propiothetin and Acrylic acid + Dimethyl sulfide. S,S-Dimethyl-beta-propiothetin <=> Dimethyl sulfide + Acrylic acid (R02574, EC 4.4.1.3). Catalysed by dimethylpropiothetin dethiomethylase: dddL (LA6_001265).

[Modules complete in this genome]
* Cysteine biosynthesis, serine => cysteine (M00021)
* Sulfur oxidation, SOX system, thiosulfate => sulfate (M00595)
